One subsystem of R_gnavus (DriesClose/Validation-PaRMMoSaHN), a genome-scale metabolic model of an organism or community that the file does not name: 8 reactions and 3 genes.

- NAD + ACTN ⇌ H+ + NADH + DTYL in the cytosol. Acetoin:NAD+ oxidoreductase (EC 1.1.1.304), encoded by BPNJPA_01110.
- H+ + 2 Pyruvate → CO2 + ALCTT in the cytosol. pyruvate:pyruvate acetaldehydetransferase (decarboxylating) (EC 2.2.1.6, 4.1.3.18), encoded by BPNJPA_04755 or BPNJPA_09125.
- ALCTT + TPP ⇌ Pyruvate + 2-Hydroxyethyl-ThPP in the cytosol. 2-Acetolactate pyruvate-lyase (carboxylating) (EC 2.2.1.6, 4.1.3.18), encoded by BPNJPA_04755 or BPNJPA_09125.
- H+ + Pyruvate + TPP → CO2 + 2-Hydroxyethyl-ThPP in the cytosol. pyruvate:thiamin diphosphate acetaldehydetransferase (decarboxylating) (EC 2.2.1.6, 4.1.3.18), encoded by BPNJPA_04755 or BPNJPA_09125.
- 2-Hydroxyethyl-ThPP + 2-Oxobutyrate ⇌ TPP + 2-Aceto-2-hydroxybutanoate in the cytosol. (S)-2-Aceto-2-hydroxybutanoate pyruvate-lyase (carboxylating) (EC 2.2.1.6, 4.1.3.18), encoded by BPNJPA_04755 or BPNJPA_09125.
- TPP + (2S)-2-hydroxy-2-methyl-3-oxobutanoate ⇌ Pyruvate + 2-Hydroxyethyl-ThPP in the cytosol. (S)-2-Acetolactate pyruvate-lyase (carboxylating) (EC 2.2.1.6, 4.1.3.18), encoded by BPNJPA_04755 or BPNJPA_09125.
- H+ + Pyruvate + 2-Oxobutyrate → CO2 + 2-Aceto-2-hydroxybutanoate in the cytosol. pyruvate:2-oxobutanoate acetaldehydetransferase (decarboxylating) (EC 2.2.1.6, 4.1.3.18), encoded by BPNJPA_04755 or BPNJPA_09125.
- H+ + 2 Pyruvate → CO2 + (2S)-2-hydroxy-2-methyl-3-oxobutanoate in the cytosol. pyruvate:pyruvate acetaldehydetransferase (decarboxylating) (EC 2.2.1.6, 4.1.3.18), encoded by BPNJPA_04755 or BPNJPA_09125.

Genes: BPNJPA_04755, BPNJPA_09125, BPNJPA_01110

Subsystem: pyruvate fermentation to (S)-acetoin